AGORA 1.03 Clostridium indolis DSM 755: Vitamin B6 metabolism
Organism: Clostridium indolis DSM 755
8 reactions and 8 genes.

1. Erythrose 4-phosphate dehydrogenase, EC 1.2.1.72
   D-Erythrose 4-phosphate + H2O + NAD+ <=> 4-Phospho-D-erythronate + 2 H+ + NADH  (cytosol)
   Genes: g.209340.CDS.358

2. O-Phospho-4-hydroxy-L-threonine:2-oxoglutarate aminotransferase, EC 2.6.1.52
   L-glutamate(1-) + 2-Oxo-3-hydroxy-4-phosphobutanoate <=> 2-Oxoglutarate + O-Phospho-4-hydroxy-L-threonine  (cytosol)
   Genes: g.209340.CDS.81

3. 4-Hydroxy-L-threonine synthase, EC 4.2.3, 4.2.3.1
   H2O + O-Phospho-4-hydroxy-L-threonine => 4-Hydroxy-L-threonine + phosphate  (cytosol)
   Genes: g.209340.CDS.1050

4. NAD-dependent threonine 4-phosphate dehydrogenase
   NAD+ + O-Phospho-4-hydroxy-L-threonine <=> 2-Amino-3-oxo-4-phosphonooxybutyrate + H+ + NADH  (cytosol)
   Genes: (g.209340.CDS.5616 or g.209340.CDS.2158 or g.209340.CDS.5408 or g.209340.CDS.3276) or (g.209340.CDS.5616 or g.209340.CDS.2158 or g.209340.CDS.5408 or g.209340.CDS.3276)

5. 4-hydroxythreonine-4-phosphate dehydrogenase
   2-Amino-3-oxo-4-phosphonooxybutyrate + H+ => 3-Amino-2-oxopropyl phosphate + CO2  (cytosol)
   Genes: g.209340.CDS.3276 or g.209340.CDS.5408 or g.209340.CDS.2158 or g.209340.CDS.5616

6. Pyridoxamine Kinase, EC 2.7.1.35
   ATP + Pyridoxamine => ADP + H+ + Pyridoxamine 5-phosphate  (cytosol)
   Genes: g.209340.CDS.4077

7. Pyridoxal Kinase, EC 2.7.1.35
   ATP + Pyridoxal => ADP + H+ + Pyridoxal 5-phosphate  (cytosol)
   Genes: g.209340.CDS.4077

8. Pyridoxine Kinase, EC 2.7.1.35
   ATP + Pyridoxine => ADP + H+ + Pyridoxine 5-phosphate  (cytosol)
   Genes: g.209340.CDS.4077